One subsystem of Lactobacillus gasseri ATCC 33323 (idlip/cg-pipeline), a genome-scale metabolic model of Lactobacillus gasseri ATCC 33323 = JCM 1131: 4 reactions and 2 genes.

1. 5-deoxyadenosine nuclosidase
   5-Deoxyadenosine + Water -> 5-deoxyribose + Adenine  (cytoplasm)

2. Adenosylmethionine decarboxylase, EC 4.1.1.50
   S-Adenosyl-L-methionine + proton <-> S-Adenosylmethioninamine + carbon dioxide  (cytoplasm)

3. L-Erythro-4-Hydroxyglutamate:2-Oxoglutarate Aminotransferase, EC 2.6.1.1
   2-Oxoglutarate + erythro-4-hydroxy-L-glutamate(1-) -> 4-hydroxy-2-oxoglutarate(2-) + L-glutamate(1-)  (cytoplasm)
   Genes: 324831.17.peg.1257

4. methylthioadenosine nucleosidase, EC 3.2.2.16
   5-Methylthioadenosine + Water -> 5-Methylthio-D-ribose + Adenine  (cytoplasm)
   Genes: 324831.17.peg.1188 and 324831.17.peg.1188

Subsystem: Arginine and proline metabolism